SRR9220227.asm1 (Gibbons-Lab/2021_microbiome_course_data): Nucleotide Salvage Pathway
Organism: an organism or community that the file does not name
150 reactions and 128 genes.
The model file names no subsystems; reactions are grouped by the subsystem or pathway that their identifiers have in BiGG, VMH, KEGG or MetaCyc, so a group may be only a fragment of its pathway.

reaction | equation | compartment | EC | gene rule | PMID
2',3'-cyclic-nucleotide phosphodiesterase (UMP) (periplasm) | 2',3'-Cyclic UMP + H2O -> 3 UMP + H+ | periplasm | 3.1.4.16 | k141_478_68 | -
3'-nucleotidase (UMP) (periplasm) | 3 UMP + H2O -> Phosphate + Uridine | periplasm | 3.1.3.6 | k141_478_68 or k141_671_11 | -
2',3'-cyclic-nucleotide phosphodiesterase (CMP) (periplasm) | 2',3'-Cyclic CMP + H2O -> 3 CMP + H+ | periplasm | 3.1.4.16 | k141_478_68 | -
3'-nucleotidase (CMP) (periplasm) | 3 CMP + H2O -> Cytidine + Phosphate | periplasm | 3.1.3.6 | k141_244_81 or k141_478_68 or k141_671_11 | -
2',3'-cyclic-nucleotide phosphodiesterase (AMP) (periplasm) | 2',3'-Cyclic AMP + H2O -> 3 AMP + H+ | periplasm | 3.1.4.16 | k141_478_68 | -
3'-nucleotidase (AMP) (periplasm) | 3 AMP + H2O -> Adenosine + Phosphate | periplasm | 3.1.3.6 | k141_244_81 or k141_478_68 or k141_671_11 | -
2',3'-cyclic-nucleotide phosphodiesterase (GMP) (periplasm) | 2',3'-Cyclic GMP + H2O -> Guanosine 3 phosphate + H+ | periplasm | 3.1.4.16 | k141_478_68 | -
3'-nucleotidase (GMP) (periplasm) | Guanosine 3 phosphate + H2O -> Guanosine + Phosphate | periplasm | 3.1.3.6 | k141_478_68 or k141_671_11 | -
Adenylate kinase | AMP + ATP <-> 2 ADP | cytosol | 2.7.4.3 | k141_671_100 | -
Adentylate kinase (GTP) | AMP + GTP <-> ADP + GDP | cytosol | 2.7.4.10, 2.7.4.4 | k141_671_100 | -
Adenylate cyclase | ATP -> CAMP + Diphosphate | cytosol | 4.6.1.1 | k141_471_38 or k141_528_2 | -
3',5'-cyclic-nucleotide phosphodiesterase | CAMP + H2O -> AMP + H+ | cytosol | 3.1.4.17, 3.1.4.53 | k141_204_5 or k141_6_15 | -
AMP nucleosidase | AMP + H2O -> Adenine + Alpha-D-Ribose 5-phosphate | cytosol | 3.2.2.4 | k141_549_9 | -
Adenine deaminase | Adenine + H2O + H+ -> Hypoxanthine + Ammonium | cytosol | 3.5.4.2 | k141_335_111 | -
Hypoxanthine dehydrogenase | H2O + Hypoxanthine + NAD+ -> H+ + NADH + Xanthine | cytosol | 1.17.1.4 | k141_283_61 or k141_283_63 or k141_283_70 or k141_283_76 or (k141_283_61 and k141_283_62) or (k141_283_61 and k141_283_63) or (k141_283_62 and k141_77_4) or (k141_283_63 and k141_283_75) or (k141_283_61 and k141_283_62 and k141_283_63) | -
Purine-nucleoside phosphorylase (Xanthosine) | Phosphate + Xanthosine <-> Alpha-D-Ribose 1-phosphate + Xanthine | cytosol | 2.4.2.-, 2.4.2.1 | k141_140_3 or k141_274_178 or k141_865_24 | -
Purine-nucleoside phosphorylase (Adenosine) | Adenosine + Phosphate <-> Adenine + Alpha-D-Ribose 1-phosphate | cytosol | 2.4.2.1 | k141_140_3 or k141_274_178 or k141_865_24 | -
Adenine phosphoribosyltransferase | Adenine + 5-Phospho-alpha-D-ribose 1-diphosphate -> AMP + Diphosphate | cytosol | 2.4.2.7, 2.4.2.8 | k141_671_95 or k141_737_13 | -
Purine-nucleoside phosphorylase (Deoxyadenosine) | Deoxyadenosine + Phosphate <-> 2-Deoxy-D-ribose 1-phosphate + Adenine | cytosol | 2.4.2.1 | k141_140_3 or k141_274_178 or k141_865_24 | -
Deoxyuridine phosphorylase | Deoxyuridine + Phosphate <-> 2-Deoxy-D-ribose 1-phosphate + Uracil | cytosol | 2.4.2.1, 2.4.2.2, 2.4.2.3, 2.4.2.4 | k141_274_178 or k141_471_65 or k141_865_24 or k141_865_26 | -
Purine-nucleoside phosphorylase (Deoxyguanosine) | Deoxyguanosine + Phosphate <-> 2-Deoxy-D-ribose 1-phosphate + Guanine | cytosol | 2.4.2.1, 2.4.2.4 | k141_140_3 or k141_274_178 or k141_865_24 | -
Purine-nucleoside phosphorylase (Deoxyinosine) | Deoxyinosine + Phosphate <-> 2-Deoxy-D-ribose 1-phosphate + Hypoxanthine | cytosol | 2.4.2.1, 2.4.2.4 | k141_140_3 or k141_274_178 or k141_865_24 | -
Thymidine phosphorylase | Phosphate + Thymidine <-> 2-Deoxy-D-ribose 1-phosphate + Thymine | cytosol | 2.4.2.2, 2.4.2.4 | k141_274_178 or k141_865_26 | -
Hypoxanthine phosphoribosyltransferase (Hypoxanthine) | Hypoxanthine + 5-Phospho-alpha-D-ribose 1-diphosphate -> IMP + Diphosphate | cytosol | 2.4.2.8 | k141_312_23 or k141_737_13 | -
5'-nucleotidase (IMP) | H2O + IMP -> Inosine + Phosphate | cytosol | 3.1.3.5, 3.1.3.99 | k141_244_81 or k141_391_6 or k141_42_124 or k141_671_106 | -
Inosine hydrolase | H2O + Inosine -> Hypoxanthine + D-Ribose | cytosol | 3.2.2.1, 3.2.2.2, 3.2.2.8 | k141_280_44 or k141_349_38 or k141_702_13 | -
Purine-nucleoside phosphorylase (Inosine) | Inosine + Phosphate <-> Hypoxanthine + Alpha-D-Ribose 1-phosphate | cytosol | 2.4.2.1, 2.4.2.15 | k141_140_3 or k141_274_178 or k141_865_24 | -
Purine-nucleoside phosphorylase (Guanosine) | Guanosine + Phosphate <-> Guanine + Alpha-D-Ribose 1-phosphate | cytosol | 2.4.2.1, 2.4.2.15 | k141_140_3 or k141_274_178 or k141_865_24 | -
Guanine deaminase | Guanine + H2O + H+ -> Ammonium + Xanthine | cytosol | 3.5.4.3 | k141_274_29 or k141_283_78 | -
Xanthine dehydrogenase | H2O + NAD+ + Xanthine -> H+ + NADH + Urate | cytosol | 1.17.1.4 | k141_283_63 or k141_283_70 or k141_283_76 or k141_77_2 or (k141_283_61 and k141_283_62) or (k141_283_61 and k141_283_63) or (k141_283_62 and k141_77_4) or (k141_283_63 and k141_283_75) or (k141_283_61 and k141_283_62 and k141_283_63) | -
Xanthine phosphoribosyltransferase | 5-Phospho-alpha-D-ribose 1-diphosphate + Xanthine -> Diphosphate + Xanthosine 5'-phosphate | cytosol | 2.4.2.22, 2.4.2.8 | k141_312_23 or k141_737_13 | -
5'-nucleotidase (XMP) | H2O + Xanthosine 5'-phosphate -> Phosphate + Xanthosine | cytosol | 3.1.3.5 | k141_244_81 or k141_391_6 or k141_478_68 or k141_671_106 | -
Xanthosine hydrolase | H2O + Xanthosine -> D-Ribose + Xanthine | cytosol | 3.2.2.1 | k141_280_44 or k141_349_38 or k141_702_13 | -
Guanine phosphoribosyltransferase | Guanine + 5-Phospho-alpha-D-ribose 1-diphosphate -> GMP + Diphosphate | cytosol | 2.4.2.22, 2.4.2.7, 2.4.2.8 | k141_312_23 or k141_671_95 or k141_737_13 | -
Guanylate kinase (GMP:ATP) | ATP + GMP <-> ADP + GDP | cytosol | 2.7.4.8 | k141_335_92 | -
5'-nucleotidase (GMP) | GMP + H2O -> Guanosine + Phosphate | cytosol | 3.1.3.5 | k141_244_81 or k141_349_24 or k141_391_6 or k141_42_124 or k141_459_13 or k141_478_68 or k141_671_106 | -
Guanosine kinase | ATP + Guanosine -> ADP + GMP + H+ | cytosol | 2.7.1.73 | k141_671_103 | -
Pyrimidine-nucleoside phosphorylase (uracil) | Phosphate + Uridine <-> Alpha-D-Ribose 1-phosphate + Uracil | cytosol | 2.4.2.2, 2.4.2.3 | k141_471_65 or k141_865_26 | -
Dihydrouracil dehydrogenase (NAD) | 5,6-dihydrouracil + NAD+ <-> H+ + NADH + Uracil | cytosol | 1.3.1.1 | k141_280_28 or k141_280_29 or (k141_280_28 and k141_280_29) | -
Pyrimidine oxygenase | H+ + NADH + O2 + Uracil -> NAD+ + Ureidoacrylate peracid | cytosol | - | k141_270_128 or (k141_270_123 and k141_270_128) | -
Peroxyureidoacrylate hydrolase | H2O + Ureidoacrylate peracid -> Carbamate + H+ + Peroxyaminoacrylate | cytosol | 3.5.1.110 | k141_270_124 | -
Carbamate deaminase | Carbamate + 2 H+ -> CO2 + Ammonium | cytosol | 3.5.1.110, 4.2.1.104 | none (spontaneous) | -
Peroxyaminoacrylate reductase | NADH + Peroxyaminoacrylate -> 3-Aminoacrylate + H2O + NAD+ | cytosol | - | k141_270_125 | -
3-aminoacrylate hydrolase | 3-Aminoacrylate + H2O + H+ -> Malonate semialdehyde + Ammonium | cytosol | 3.5.1.- | k141_270_126 | -
Uracil phosphoribosyltransferase | 5-Phospho-alpha-D-ribose 1-diphosphate + Uracil -> Diphosphate + UMP | cytosol | 2.4.2.9 | k141_274_91 | -
5'-nucleotidase (UMP) | H2O + UMP -> Phosphate + Uridine | cytosol | 3.1.3.5 | k141_244_81 or k141_349_24 or k141_391_6 or k141_478_68 or k141_671_106 or k141_865_35 | -
Uridine kinase  ATPUridine | ATP + Uridine -> ADP + H+ + UMP | cytosol | 2.7.1.213, 2.7.1.48 | k141_549_77 | -
UMP kinase | ATP + UMP <-> ADP + UDP | cytosol | 2.7.4.14, 2.7.4.22, 2.7.4.4 | k141_570_47 or k141_737_21 or k141_737_57 or (k141_570_47 and k141_737_57) | -
Uridine kinase (GTP:Uridine) | GTP + Uridine -> GDP + H+ + UMP | cytosol | 2.7.1.48 | k141_549_77 | -
Insosine kinase | ATP + Inosine -> ADP + H+ + IMP | cytosol | 2.7.1.73 | k141_671_103 | -
Ap4A synthetase | 2 ATP + H+ -> P1,P4-Bis(5'-adenosyl) tetraphosphate + Diphosphate | cytosol | 2.7.7 | k141_283_85 or k141_478_158 or k141_667_31 | -
Ap4A hydrolase | P1,P4-Bis(5'-adenosyl) tetraphosphate + H2O -> 2 ADP + 2 H+ | cytosol | 3.6.1.41 | k141_702_33 | -
ATP amine hydrolysis (spontaneous) | ATP + H2O + H+ -> ITP + Ammonium | cytosol | 3.5.4.17, 3.5.4.18 | none (spontaneous) | -
Adentylate kinase (ITP) | AMP + ITP <-> ADP + IDP | cytosol | - | k141_671_100 | -
Nucleoside-triphosphatase (ITP) | H2O + ITP -> H+ + IDP + Phosphate | cytosol | 3.6.1.5 | k141_478_125 or k141_865_14 | -
Nucleoside triphosphate pyrophosphorylase (itp) | H2O + ITP -> H+ + IMP + Diphosphate | cytosol | 3.6.1.-, 3.6.1.8, 3.6.1.9 | k141_244_41 or k141_81_58 | -
Cytosine deaminase | Cytosine + H2O + H+ -> Ammonium + Uracil | cytosol | 3.5.4.1 | k141_274_29 or k141_501_30 | -
Cytidylate kinase (CMP) | ATP + CMP <-> ADP + CDP | cytosol | 2.7.4.14, 2.7.4.25 | k141_570_47 or k141_737_21 | -
CDP phosphohydrolase | CDP + H2O -> CMP + H+ + Phosphate | cytosol | 3.6.1.5, 3.6.1.6 | k141_335_61 | -
Nucleoside-diphosphate kinase (ATP:CDP) | ATP + CDP <-> ADP + CTP | cytosol | 2.7.4.6 | k141_274_70 or k141_338_99 or k141_671_100 | -
Nucleoside-triphosphatase (CTP) | CTP + H2O -> CDP + H+ + Phosphate | cytosol | 3.6.1.15, 3.6.1.5 | k141_335_87 or k141_478_125 | -
Pyruvate kinase(4) | CDP + H+ + Phosphoenolpyruvate -> CTP + Pyruvate | cytosol | 2.7.1.40 | k141_249_152 or k141_338_99 | -
Nucleoside triphosphate pyrophosphorylase (ctp) | CTP + H2O -> CMP + H+ + Diphosphate | cytosol | 3.6.1.65, 3.6.1.8, 3.6.1.9 | k141_244_41 or k141_249_55 | -
Ribonucleoside triphosphate reductase  CTP | CTP + Reduced thioredoxin -> DCTP + H2O + Oxidized thioredoxin | cytosol | 1.17.4.2 | k141_471_16 or k141_478_46 | -
DCTP deaminase | DCTP + H2O + H+ -> DUTP + Ammonium | cytosol | 3.5.4.13 | k141_549_76 | -
DUTP diphosphatase | DUTP + H2O -> DUMP + H+ + Diphosphate | cytosol | 3.6.1.-, 3.6.1.23, 3.6.1.9 | k141_244_41 or k141_335_84 or k141_53_217 | -
5'-nucleotidase (dUMP) | DUMP + H2O -> Deoxyuridine + Phosphate | cytosol | 3.1.3.5, 3.1.3.89 | k141_244_81 or k141_459_13 or k141_478_68 or k141_53_180 or k141_865_35 | -
Deoxyuridine kinase (ATP:Deoxyuridine) | ATP + Deoxyuridine -> ADP + DUMP + H+ | cytosol | 2.7.1.145, 2.7.1.21 | k141_824_74 | -
Thymidylate synthase | DUMP + 5,10-Methylenetetrahydrofolate -> 7,8-Dihydrofolate + DTMP | cytosol | 2.1.1.45 | k141_283_11 | -
DTMP kinase | ATP + DTMP <-> ADP + DTDP | cytosol | 2.7.4.12, 2.7.4.13, 2.7.4.9 | k141_270_50 | -
Nucleoside-diphosphate kinase (ATP:dTDP) | ATP + DTDP <-> ADP + DTTP | cytosol | 2.7.4.6 | k141_274_70 or k141_671_100 | -
Nucleoside triphosphate pyrophosphorylase (dttp) | DTTP + H2O -> DTMP + H+ + Diphosphate | cytosol | 3.6.1.19, 3.6.1.9 | k141_244_41 or k141_511_32 or k141_53_217 | -
5'-nucleotidase (dTMP) | DTMP + H2O -> Phosphate + Thymidine | cytosol | 3.1.3.35, 3.1.3.5, 3.1.3.89 | k141_244_81 or k141_391_6 or k141_459_13 or k141_478_68 or k141_53_180 or k141_865_35 | -
Thymidine kinase (ATP:thymidine) | ATP + Thymidine -> ADP + DTMP + H+ | cytosol | 2.7.1.145, 2.7.1.21 | k141_824_74 | -
RE2954 | DTDP + H+ + Phosphoenolpyruvate -> DTTP + Pyruvate | cytosol | - | k141_249_152 | -
Uridylate kinase (dUMP) | ATP + DUMP <-> ADP + DUDP | cytosol | 2.7.4.13, 2.7.4.4, 2.7.4.9 | k141_270_50 or k141_570_47 or k141_737_57 | -
Nucleoside-diphosphate kinase (ATP:dUDP) | ATP + DUDP <-> ADP + DUTP | cytosol | 2.7.4.6 | k141_274_70 or k141_671_100 | -
Nucleoside-diphosphate kinase (ATP:dCDP) | ATP + DCDP <-> ADP + DCTP | cytosol | 2.7.4.6 | k141_274_70 or k141_671_100 | -
Nucleoside triphosphate pyrophosphorylase (dctp) | DCTP + H2O -> DCMP + H+ + Diphosphate | cytosol | 3.6.1.12, 3.6.1.65, 3.6.1.9 | k141_244_41 or k141_249_55 or k141_53_217 | -
Cytidylate kinase (dCMP) | ATP + DCMP <-> ADP + DCDP | cytosol | 2.7.4.13, 2.7.4.14, 2.7.4.25 | k141_570_47 | -
5'-nucleotidase (dCMP) | DCMP + H2O -> Deoxycytidine + Phosphate | cytosol | 3.1.3.5, 3.1.3.89 | k141_244_81 or k141_391_6 or k141_459_13 or k141_478_68 or k141_53_180 | -
Deoxycytidine deaminase | Deoxycytidine + H2O + H+ -> Deoxyuridine + Ammonium | cytosol | 3.5.4.5 | k141_280_25 | -
Ribonucleoside-triphosphate reductase (CTP) (flavodoxin) | CTP + Flavodoxin (reduced) - obsolete -> DCTP + Flavodoxin (oxidized) - obsolete + H2O | cytosol | - | (k141_283_90 and k141_478_46) or (k141_349_14 and k141_478_46) or (k141_283_90 and k141_400_35 and k141_478_46 and k141_478_47) or (k141_349_14 and k141_400_35 and k141_478_46 and k141_478_47) | -
Ribonucleoside-diphosphate reductase (CDP) | CDP + Reduced thioredoxin -> DCDP + H2O + Oxidized thioredoxin | cytosol | 1.17.4.1 | k141_274_6 or k141_471_16 or (k141_244_146 and k141_244_147) or (k141_274_6 and k141_280_114) or (k141_280_114 and k141_280_115) or (k141_280_114 and k141_471_16) or (k141_280_114 and k141_671_119) or (k141_244_146 and k141_244_147 and k141_244_148) or (k141_274_6 and k141_280_114 and k141_280_115) or (k141_280_114 and k141_280_115 and k141_471_16) | -
Ribonucleoside-diphosphate reductase (CDP) (glutaredoxin) | CDP + Glutaredoxin (reduced) -> DCDP + Glutaredoxin (oxidized) + H2O | cytosol | - | k141_338_78 or (k141_244_146 and k141_244_147 and k141_270_83) or (k141_244_146 and k141_244_147 and k141_335_57) or (k141_244_146 and k141_244_147 and k141_338_78) or (k141_244_146 and k141_244_147 and k141_864_16) | -
Diguanylate cyclase | 2 GTP -> Cyclic diguanosine monophosphate + 2 Diphosphate | cytosol | - | k141_204_4 or k141_248_2 or k141_249_257 or k141_249_82 or k141_249_83 or k141_249_90 or k141_40_17 or k141_40_73 or k141_549_78 or k141_671_13 or k141_701_23 or k141_701_24 or k141_701_31 or k141_701_52 | -
GTP diphosphohydrolase | GTP + 2 H2O -> GMP + 2 H+ + 2 Phosphate | cytosol | 3.6.1.5 | k141_335_94 | -
GTP amine hydrolysis (spontaneous) | GTP + H2O + H+ -> Ammonium + XTP | cytosol | - | none (spontaneous) | -
Nucleoside triphosphate pyrophosphorylase (xtp) | H2O + XTP -> H+ + Diphosphate + Xanthosine 5'-phosphate | cytosol | 3.6.1.-, 3.6.1.66 | k141_244_41 or k141_81_58 | -
Guanylate cyclase | GTP -> 3',5'-Cyclic GMP + Diphosphate | cytosol | 4.6.1.1, 4.6.1.2 | k141_244_188 or k141_248_2 or k141_40_17 or k141_40_73 | -
3',5'-cyclic-nucleotide phosphodiesterase | 3',5'-Cyclic GMP + H2O -> GMP + H+ | cytosol | 3.1.4.17, 3.1.4.35 | k141_204_5 or k141_270_2 or k141_40_73 or k141_549_78 | -
Linear diguanylate phosphodiesterase | 5-Phosphoguanylyl(3->5)guanosine + H2O -> 2 GMP + H+ | cytosol | - | k141_40_73 | -
Nucleoside diphosphatase  GDP | GDP + H2O -> GMP + H+ + Phosphate | cytosol | 3.6.1.42, 3.6.1.5, 3.6.1.6 | k141_270_14 or k141_335_61 | -
Nucleoside diphosphatase  UDP | H2O + UDP -> H+ + Phosphate + UMP | cytosol | 3.1.3.2, 3.6.1.5, 3.6.1.6, 3.6.1.9 | k141_335_61 | -
Nucleoside-diphosphate kinase (ATP:GDP) | ATP + GDP <-> ADP + GTP | cytosol | 2.7.4.6 | k141_274_70 or k141_338_99 or k141_671_100 | -
Nucleoside-diphosphate kinase (ATP:UDP) | ATP + UDP <-> ADP + UTP | cytosol | 2.7.4.6 | k141_274_70 or k141_671_100 | -
Nucleoside triphosphate pyrophosphorylase (utp) | H2O + UTP -> H+ + Diphosphate + UMP | cytosol | 3.6.1.8, 3.6.1.9 | k141_244_41 or k141_511_32 | -
Ribonucleoside triphosphate reductase  UTP | Reduced thioredoxin + UTP -> DUTP + H2O + Oxidized thioredoxin | cytosol | 1.17.4.2 | k141_471_16 or k141_478_46 | -
Ribonucleoside-triphosphate reductase (UTP) (flavodoxin) | Flavodoxin (reduced) - obsolete + UTP -> DUTP + Flavodoxin (oxidized) - obsolete + H2O | cytosol | - | (k141_283_90 and k141_478_46) or (k141_349_14 and k141_478_46) or (k141_283_90 and k141_400_35 and k141_478_46 and k141_478_47) or (k141_349_14 and k141_400_35 and k141_478_46 and k141_478_47) | -
Nicotinate-nucleotide adenylyltransferase | ATP + H+ + Nicotinate D-ribonucleotide <-> Deamino-NAD+ + Diphosphate | cytosol | 2.7.7.1, 2.7.7.18 | k141_349_50 | -
5'-nucleotidase (XMP) | H2O + Xanthosine 5'-phosphate -> Phosphate + Xanthosine | periplasm | 3.1.3.5 | k141_671_106 or k141_849_9 | -
5'-nucleotidase (IMP) | H2O + IMP -> Inosine + Phosphate | periplasm | 3.1.3.5, 3.1.3.99 | k141_671_106 or k141_849_9 | -
5'-nucleotidase (dIMP) (periplasm) | DIMP C10H12N4O7P + H2O -> Deoxyinosine + Phosphate | periplasm | - | k141_671_106 or k141_849_9 | -
5'-nucleotidase (dUMP) | DUMP + H2O -> Deoxyuridine + Phosphate | periplasm | 3.1.3.5, 3.1.3.89 | k141_671_106 or k141_849_9 | -
5'-nucleotidase (UMP) | H2O + UMP -> Phosphate + Uridine | periplasm | 3.1.3.5 | k141_671_106 or k141_671_11 or k141_849_9 | -
5'-nucleotidase (dCMP) | DCMP + H2O -> Deoxycytidine + Phosphate | periplasm | 3.1.3.5, 3.1.3.89 | k141_671_106 or k141_849_9 | -
5'-nucleotidase (CMP) | CMP + H2O -> Cytidine + Phosphate | cytosol | 3.1.3.5, 3.1.3.91 | k141_244_81 or k141_349_24 or k141_391_6 or k141_478_68 or k141_671_106 | -
Cytidine deaminase | Cytidine + H2O + H+ -> Ammonium + Uridine | cytosol | 3.5.4.5 | k141_280_25 | -
ATP:cytidine 5'-phosphotransferase | ATP + Cytidine -> ADP + CMP + H+ | cytosol | 2.7.1.213, 2.7.1.48 | k141_549_77 | -
Cytidine kinase (GTP) | Cytidine + GTP -> CMP + GDP + H+ | cytosol | 2.7.1.213, 2.7.1.48 | k141_549_77 | -
5'-nucleotidase (CMP) | CMP + H2O -> Cytidine + Phosphate | periplasm | 3.1.3.5, 3.1.3.91 | k141_671_106 or k141_671_11 or k141_849_9 | -
5'-nucleotidase (dTMP) | DTMP + H2O -> Phosphate + Thymidine | periplasm | 3.1.3.35, 3.1.3.5, 3.1.3.89 | k141_671_106 or k141_849_9 | -
5'-nucleotidase (dAMP) | DAMP + H2O -> Deoxyadenosine + Phosphate | periplasm | 3.1.3.5, 3.1.3.89 | k141_671_106 or k141_849_9 | -
5'-nucleotidase (AMP) | AMP + H2O -> Adenosine + Phosphate | cytosol | 3.1.3.5 | k141_244_81 or k141_349_24 or k141_391_6 or k141_42_124 or k141_459_13 or k141_478_68 or k141_671_106 | -
Adenosine deaminase | Adenosine + H2O + H+ -> Inosine + Ammonium | cytosol | 3.5.4.4 | k141_274_29 or k141_338_46 | -
Adenosine kinase | Adenosine + ATP -> ADP + AMP + H+ | cytosol | 2.7.1.20, 2.7.1.74 | k141_249_69 or k141_53_123 or k141_671_100 | -
5'-nucleotidase (AMP) | AMP + H2O -> Adenosine + Phosphate | periplasm | 3.1.3.5 | k141_671_106 or k141_671_11 or k141_849_9 | -
5'-nucleotidase (dGMP) | DGMP + H2O -> Deoxyguanosine + Phosphate | periplasm | 3.1.3.5, 3.1.3.89 | k141_671_106 or k141_849_9 | -
5'-nucleotidase (GMP) | GMP + H2O -> Guanosine + Phosphate | periplasm | 3.1.3.5 | k141_671_106 or k141_671_11 or k141_849_9 | -
Nucleoside-triphosphatase (GTP) | GTP + H2O -> GDP + H+ + Phosphate | cytosol | 3.6.1.15, 3.6.1.5, 3.6.5.1, 3.6.5.2, 3.6.5.3, 3.6.5.4, 3.6.5.5, 3.6.5.6 | k141_244_99 or k141_280_56 or k141_335_37 or k141_42_183 or k141_478_116 or k141_478_125 or k141_81_19 or k141_865_66 or (k141_296_61 and k141_42_183 and k141_81_58) | -
Nucleoside-triphosphatase (GTP) (periplasm) | GTP + H2O -> GDP + H+ + Phosphate | periplasm | 3.6.1.15, 3.6.1.5, 3.6.5.1, 3.6.5.2, 3.6.5.3, 3.6.5.4, 3.6.5.5, 3.6.5.6 | k141_570_117 | -
Nucleoside triphosphate pyrophosphorylase (gtp) | GTP + H2O -> GMP + H+ + Diphosphate | cytosol | 3.6.1.-, 3.6.1.8, 3.6.1.9 | k141_244_41 or k141_702_80 or (k141_244_146 and k141_244_147) | -
Nucleoside triphosphate pyrophosphorylase (atp) | ATP + H2O -> AMP + H+ + Diphosphate | cytosol | 3.6.1.8, 3.6.1.9 | k141_244_41 or k141_570_42 | -
Nucleoside triphosphate tripolyhydrolase | GTP + H2O -> Guanosine + Inorganic triphosphate | cytosol | - | k141_737_48 | -
Pyruvate kinase(2) | H+ + Phosphoenolpyruvate + UDP -> Pyruvate + UTP | cytosol | 2.7.1.40 | k141_249_152 or k141_338_99 | -
Pyruvate kinase(3) | GDP + H+ + Phosphoenolpyruvate -> GTP + Pyruvate | cytosol | 2.7.1.40 | k141_249_152 or k141_338_99 | -
Ribonucleoside-diphosphate reductase (ADP) | ADP + Reduced thioredoxin -> DADP + H2O + Oxidized thioredoxin | cytosol | 1.17.4.1 | k141_274_6 or k141_471_16 or (k141_244_146 and k141_244_147) or (k141_274_6 and k141_280_114) or (k141_280_114 and k141_280_115) or (k141_280_114 and k141_471_16) or (k141_280_114 and k141_671_119) or (k141_244_146 and k141_244_147 and k141_244_148) or (k141_274_6 and k141_280_114 and k141_280_115) or (k141_280_114 and k141_280_115 and k141_471_16) | -
Deoxyadenylate kinase | ATP + DAMP <-> ADP + DADP | cytosol | 2.7.4.11, 2.7.4.13, 2.7.4.3 | k141_671_100 | -
Nucleoside-diphosphate kinase (ATP:dADP) | ATP + DADP <-> ADP + DATP | cytosol | 2.7.4.6 | k141_274_70 or k141_671_100 | -
DATP amine hydrolysis (spontaneous) | DATP + H2O + H+ -> DITP(4-) + Ammonium | cytosol | - | none (spontaneous) | -
Nucleoside-triphosphatase (dITP) | DITP(4-) + H2O -> DIDP; 2'-deoxyinosine-5'-diphosphate(3-) + H+ + Phosphate | cytosol | - | k141_81_58 or k141_865_14 | -
Nucleoside triphosphate pyrophosphorylase (ditp) | DITP(4-) + H2O -> DIMP C10H12N4O7P + H+ + Diphosphate | cytosol | 3.6.1.-, 3.6.1.66 | k141_244_41 or k141_81_58 | -
5'-nucleotidase (dIMP) | DIMP C10H12N4O7P + H2O -> Deoxyinosine + Phosphate | cytosol | - | k141_244_81 or k141_42_124 or k141_459_13 or k141_53_180 | -
Nucleoside triphosphate pyrophosphorylase (datp) | DATP + H2O -> DAMP + H+ + Diphosphate | cytosol | 3.6.1.19, 3.6.1.9 | k141_244_41 or k141_249_178 | -
5'-nucleotidase (dAMP) | DAMP + H2O -> Deoxyadenosine + Phosphate | cytosol | 3.1.3.5, 3.1.3.89 | k141_244_81 or k141_391_6 or k141_459_13 or k141_478_68 or k141_53_180 | -
Deoxyadenosine deaminase | Deoxyadenosine + H2O + H+ -> Deoxyinosine + Ammonium | cytosol | 3.5.4.4 | k141_274_29 or k141_338_46 | -
Ribonucleoside-diphosphate reductase (ADP) (glutaredoxin) | ADP + Glutaredoxin (reduced) -> DADP + Glutaredoxin (oxidized) + H2O | cytosol | - | k141_338_78 or (k141_244_146 and k141_244_147 and k141_270_83) or (k141_244_146 and k141_244_147 and k141_335_57) or (k141_244_146 and k141_244_147 and k141_338_78) or (k141_244_146 and k141_244_147 and k141_864_16) | -
Ribonucleoside-diphosphate reductase (GDP) | GDP + Reduced thioredoxin -> DGDP + H2O + Oxidized thioredoxin | cytosol | 1.17.4.1 | k141_274_6 or k141_471_16 or (k141_244_146 and k141_244_147) or (k141_274_6 and k141_280_114) or (k141_280_114 and k141_280_115) or (k141_280_114 and k141_471_16) or (k141_280_114 and k141_671_119) or (k141_244_146 and k141_244_147 and k141_244_148) or (k141_274_6 and k141_280_114 and k141_280_115) or (k141_280_114 and k141_280_115 and k141_471_16) | -
Deoxyguanylate kinase (dGMP:ATP) | ATP + DGMP <-> ADP + DGDP | cytosol | 2.7.4.12, 2.7.4.13, 2.7.4.8 | k141_335_92 | -
Nucleoside-diphosphate kinase (ATP:dGDP) | ATP + DGDP <-> ADP + DGTP | cytosol | 2.7.4.6 | k141_274_70 or k141_671_100 | -
Nucleoside triphosphate pyrophosphorylase (dgtp) | DGTP + H2O -> DGMP + H+ + Diphosphate | cytosol | 3.6.1.-, 3.6.1.19, 3.6.1.9 | k141_244_41 or k141_702_80 | -
5'-nucleotidase (dGMP) | DGMP + H2O -> Deoxyguanosine + Phosphate | cytosol | 3.1.3.5, 3.1.3.89 | k141_244_81 or k141_391_6 or k141_42_124 or k141_459_13 or k141_478_68 or k141_53_180 | -
Nucleoside triphosphate tripolyhydrolase | DGTP + H2O -> Deoxyguanosine + Inorganic triphosphate | cytosol | 3.1.5.1 | k141_737_48 | -
Ribonucleoside-diphosphate reductase (GDP) (glutaredoxin) | GDP + Glutaredoxin (reduced) -> DGDP + Glutaredoxin (oxidized) + H2O | cytosol | - | k141_338_78 or (k141_244_146 and k141_244_147 and k141_270_83) or (k141_244_146 and k141_244_147 and k141_335_57) or (k141_244_146 and k141_244_147 and k141_338_78) or (k141_244_146 and k141_244_147 and k141_864_16) | -
Ribonucleoside-diphosphate reductase (UDP) | Reduced thioredoxin + UDP -> DUDP + H2O + Oxidized thioredoxin | cytosol | 1.17.4.1 | k141_244_41 or k141_274_6 or k141_471_16 or (k141_244_146 and k141_244_147) or (k141_274_6 and k141_280_114) or (k141_280_114 and k141_280_115) or (k141_280_114 and k141_471_16) or (k141_280_114 and k141_671_119) or (k141_244_146 and k141_244_147 and k141_244_148) or (k141_274_6 and k141_280_114 and k141_280_115) or (k141_280_114 and k141_280_115 and k141_471_16) | -
Ribonucleoside-diphosphate reductase (UDP) (glutaredoxin) | Glutaredoxin (reduced) + UDP -> DUDP + Glutaredoxin (oxidized) + H2O | cytosol | - | k141_338_78 or (k141_244_146 and k141_244_147 and k141_270_83) or (k141_244_146 and k141_244_147 and k141_335_57) or (k141_244_146 and k141_244_147 and k141_338_78) or (k141_244_146 and k141_244_147 and k141_864_16) | -
Ribonucleoside triphosphate reductase  ATP | ATP + Reduced thioredoxin -> DATP + H2O + Oxidized thioredoxin | cytosol | 1.17.4.2 | k141_471_16 or k141_478_46 | -
Ribonucleoside-triphosphate reductase (ATP) (flavodoxin) | ATP + Flavodoxin (reduced) - obsolete -> DATP + Flavodoxin (oxidized) - obsolete + H2O | cytosol | - | (k141_283_90 and k141_478_46) or (k141_349_14 and k141_478_46) or (k141_283_90 and k141_400_35 and k141_478_46 and k141_478_47) or (k141_349_14 and k141_400_35 and k141_478_46 and k141_478_47) | -
Ribonucleoside triphosphate reductase  GTP | GTP + Reduced thioredoxin -> DGTP + H2O + Oxidized thioredoxin | cytosol | 1.17.4.2 | k141_471_16 or k141_478_46 | -
Ribonucleoside-triphosphate reductase (GTP) (flavodoxin) | Flavodoxin (reduced) - obsolete + GTP -> DGTP + Flavodoxin (oxidized) - obsolete + H2O | cytosol | - | (k141_283_90 and k141_478_46) or (k141_349_14 and k141_478_46) or (k141_283_90 and k141_400_35 and k141_478_46 and k141_478_47) or (k141_349_14 and k141_400_35 and k141_478_46 and k141_478_47) | -

Genes: k141_478_68, k141_270_126, k141_671_11, k141_244_81, k141_274_29, k141_338_46, k141_335_111, k141_671_100, k141_471_38, k141_528_2, k141_249_69, k141_53_123, k141_671_95, k141_737_13, k141_549_9, k141_702_33, k141_283_85, k141_478_158, k141_667_31, k141_335_61, k141_501_30, k141_280_25, k141_549_77, k141_570_47, k141_737_21, k141_549_76, k141_335_92, k141_204_4, k141_248_2, k141_249_257, k141_249_82, k141_249_83, k141_249_90, k141_40_17, k141_40_73, k141_549_78, k141_671_13, k141_701_23, k141_701_24, k141_701_31, k141_701_52, k141_270_50, k141_280_28, k141_280_29, k141_824_74, k141_274_178, k141_471_65, k141_865_24, k141_865_26, k141_244_41, k141_335_84, k141_53_217, k141_671_103, k141_335_94, k141_244_188, k141_283_78, k141_312_23, k141_283_61, k141_283_63, k141_283_70, k141_283_76, k141_283_62, k141_77_4, k141_283_75, k141_280_44, k141_349_38, k141_702_13, k141_270_14, k141_274_70, k141_338_99, k141_349_50, k141_459_13, k141_53_180, k141_865_35, k141_391_6, k141_671_106, k141_849_9, k141_42_124, k141_349_24, k141_478_125, k141_865_14, k141_81_58, k141_244_99, k141_280_56, k141_335_37, k141_42_183, k141_478_116, k141_81_19, k141_865_66, k141_296_61, k141_570_117, k141_335_87, k141_702_80, k141_244_146, k141_244_147, k141_249_55, k141_249_178, k141_570_42, k141_511_32, k141_737_48, k141_204_5, k141_6_15, k141_270_2, k141_270_125, k141_140_3, k141_249_152, k141_270_128, k141_270_123, k141_274_6, k141_471_16, k141_280_114, k141_280_115, k141_671_119, k141_244_148, k141_338_78, k141_270_83, k141_335_57, k141_864_16, k141_478_46, k141_283_90, k141_349_14, k141_400_35, k141_478_47, k141_283_11, k141_737_57, k141_274_91, k141_270_124, k141_77_2